One subsystem of AGORA 1.03 Lactobacillus coleohominis 101-4-CHN, a genome-scale metabolic model of Lactobacillus coleohominis 101-4-CHN: 26 reactions and 18 genes.

1. dihydroneopterin aldolase
   Dihydroneopterin -> 2-Amino-4-hydroxy-6-hydroxymethyl-7,8-dihydropteridine + glycolaldehyde  (cytosol)
   Genes: g.2455.peg.799

2. dihydropteroate synthase
   2-Amino-4-hydroxy-6-hydroxymethyl-7,8-dihydropteridine + 4-Aminobenzoate -> Dihydropteroate + Water  (cytosol)
   Genes: g.2455.peg.413

3. dihydrofolate synthase, EC 6.3.2.12, 6.3.2.17
   ATP + Dihydropteroate + L-glutamate(1-) -> ADP + 7,8-Dihydrofolate + proton + hydrogenphosphate  (cytosol)
   Genes: 575594.3.peg.1051 or 575594.3.peg.1278

4. dihydrofolate reductase
   7,8-Dihydrofolate + Nicotinamide adenine dinucleotide phosphate <-> Folate + Nicotinamide adenine dinucleotide phosphate - reduced  (cytosol)
   Genes: g.2455.peg.15

5. Dihydrofolate Reductase, EC 1.5.1.3
   7,8-Dihydrofolate + proton + Nicotinamide adenine dinucleotide phosphate - reduced <-> Nicotinamide adenine dinucleotide phosphate + 5,6,7,8-Tetrahydrofolate  (cytosol)
   Genes: 575594.3.peg.212

6. Folylpolyglutamate Synthetase
   ATP + 4 L-glutamate(1-) + 5,6,7,8-Tetrahydrofolate -> pentaglutamyl folate (THF) + ADP + 3 Water + proton + hydrogenphosphate  (cytosol)
   Genes: 575594.3.peg.1051 or 575594.3.peg.1278

7. TetrahydrofolateL-glutamate gamma-ligase (ADP-forming), EC 6.3.2.17
   ATP + L-glutamate(1-) + 5,6,7,8-Tetrahydrofolate -> ADP + proton + hydrogenphosphate + Tetrahydrofolyl-[Glu](2)  (cytosol)
   Genes: (g.2455.peg.203 or g.2455.peg.221) and (g.2455.peg.221 or g.2455.peg.203)

8. Formate-Tetrahydrofolate Ligase
   ATP + Formate + 5,6,7,8-Tetrahydrofolate -> 10-Formyltetrahydrofolate + ADP + hydrogenphosphate  (cytosol)
   Genes: g.2455.peg.872

9. Folylpolyglutamate Synthetase (10Fthf)
   10-Formyltetrahydrofolate + ATP + 4 L-glutamate(1-) -> 10-formyltetrahydrofolate-[Glu](5) + ADP + 3 Water + proton + hydrogenphosphate  (cytosol)
   Genes: (g.2455.peg.221 or g.2455.peg.203) and (g.2455.peg.203 or g.2455.peg.221)

10. Methenyltetrahydrofolate Cyclohydrolase, EC 1.5.1.15, 3.5.4.9
   Water + 5,10-Methenyltetrahydrofolate <-> 10-Formyltetrahydrofolate + proton  (cytosol)
   Genes: g.2455.peg.872 or (g.2455.peg.1107 and g.2455.peg.1107)

11. Glutamate formiminotransferase (EC 2.1.2.5) @ Glutamate formyltransferase
   5-Formiminotetrahydrofolate + L-glutamate(1-) <-> N-Formimidoyl-L-glutamate + proton + 5,6,7,8-Tetrahydrofolate  (cytosol)
   Genes: g.2455.peg.1068

12. Glycine Cleavage System, EC 1.4.4.2, 1.8.1.4, 2.1.2.10
   Glycine + Nicotinamide adenine dinucleotide + 5,6,7,8-Tetrahydrofolate -> carbon dioxide + 5,10-Methylenetetrahydrofolate + Nicotinamide adenine dinucleotide - reduced + Ammonium  (cytosol)
   Genes: g.2455.peg.100

13. methylenetetrahydrofolate reductase NADPH2
   5-Methyltetrahydrofolate + Nicotinamide adenine dinucleotide phosphate <-> 2 proton + 5,10-Methylenetetrahydrofolate + Nicotinamide adenine dinucleotide phosphate - reduced  (cytosol)
   Genes: unknown gene

14. Methylenetetrahydrofolate Dehydrogenase (NADP), EC 1.5.1.5
   5,10-Methylenetetrahydrofolate + Nicotinamide adenine dinucleotide phosphate <-> 5,10-Methenyltetrahydrofolate + Nicotinamide adenine dinucleotide phosphate - reduced  (cytosol)
   Genes: g.2455.peg.1107 and g.2455.peg.1107

15. aminomethyltransferase
   5-formyltetrahydrofolate(2-) + proton <-> Water + 5,10-Methenyltetrahydrofolate  (cytosol)
   Genes: g.2455.peg.100

16. Methylenetetrahydrofolate Dehydrogenase (NAD), EC 1.5.1.15
   5,10-Methylenetetrahydrofolate + Nicotinamide adenine dinucleotide <-> 5,10-Methenyltetrahydrofolate + Nicotinamide adenine dinucleotide - reduced  (cytosol)

17. 2-amino-4-hydroxy-6-hydroxymethyldihydropteridine diphosphokinase
   2-Amino-4-hydroxy-6-hydroxymethyl-7,8-dihydropteridine + ATP -> 2-Amino-4-hydroxy-6-hydroxymethyl-7,8-dihydropteridine diphosphate + AMP + proton  (cytosol)
   Genes: g.2455.peg.25

18. dihydropteroate synthase, EC 2.5.1.15
   2-Amino-4-hydroxy-6-hydroxymethyl-7,8-dihydropteridine diphosphate + 4-Aminobenzoate -> Dihydropteroate + Diphosphate  (cytosol)
   Genes: g.2455.peg.413

19. dihydroneopterin aldolase
   Dihydroneopterin -> 6-hydroxymethyl dihydropterin + glycolaldehyde  (cytosol)
   Genes: 575594.3.peg.1275

20. 6-hydroxymethyl-dihydropterin pyrophosphokinase, EC 2.7.6.3
   6-hydroxymethyl dihydropterin + ATP -> 6-hydroxymethyl-dihydropterin pyrophosphate + AMP + proton  (cytosol)
   Genes: 575594.3.peg.1276

21. dihydropteroate synthase, EC 2.5.1.15
   4-Aminobenzoate + 6-hydroxymethyl-dihydropterin pyrophosphate -> Dihydropteroate + Diphosphate  (cytosol)
   Genes: 575594.3.peg.1280

22. 5-Formethyltetrahydrofolate Cyclo-Ligase, EC 6.3.3.2
   5-formyltetrahydrofolate(2-) + ATP -> ADP + 5,10-Methenyltetrahydrofolate + hydrogenphosphate  (cytosol)
   Genes: g.2455.peg.1650

23. GTP 7, 8-8, 9-Dihydrolase, EC 3.5.4.16
   GTP + Water -> Formamidopyrimidine nucleoside triphosphate  (cytosol)
   Genes: g.2455.peg.218

24. Formamidopyrimidine Nucleoside Triphosphate 7, 8-8, 9-Dihydrolase, EC 3.5.4.16
   Formamidopyrimidine nucleoside triphosphate + Water -> 2,5-Diaminopyrimidine nucleoside triphosphate + Formate + proton  (cytosol)
   Genes: g.2455.peg.218

25. GTP 7, 8-8, 9-Dihydrolase, EC 3.5.4.16
   2,5-Diaminopyrimidine nucleoside triphosphate -> 2,5-Diamino-6-(5-triphosphoryl-3,4-trihydroxy-2-oxopentyl)- amino-4-oxopyrimidine  (cytosol)
   Genes: g.2455.peg.218

26. 2-Amino-4-Hydroxy-6- (Erythro-1, 2, 3-Trihydroxypropyl) Dihydropteridine Triphosphate 7, 8-8, 9-Dihydrolase, EC 3.5.4.16
   7,8-dihydroneopterin 3-triphosphate(4-) + Water -> 2,5-Diamino-6-(5-triphosphoryl-3,4-trihydroxy-2-oxopentyl)- amino-4-oxopyrimidine  (cytosol)
   Genes: g.2455.peg.218

Genes: g.2455.peg.15, 575594.3.peg.212, 575594.3.peg.1051, 575594.3.peg.1278, g.2455.peg.799, 575594.3.peg.1275, g.2455.peg.413, 575594.3.peg.1280, g.2455.peg.100, g.2455.peg.221, g.2455.peg.203, g.2455.peg.1650, g.2455.peg.872, g.2455.peg.1068, g.2455.peg.25, 575594.3.peg.1276, g.2455.peg.1107, g.2455.peg.218

Subsystem: Folate metabolism